AGORA2 Enterobacter timonensis DSM 101775: Transport, extracellular
Organism: Enterobacter timonensis DSM 101775
6 reactions and 1 gene.

1. D-Alanyl-D-alanine diffusion extracellular to periplasm
   D-Alanyl-D-alanine [extracellular space] <-> D-Alanyl-D-alanine [periplasm]

2. Benzamide diffusion extracellular to periplasm
   Benzamide [extracellular space] <-> Benzamide [periplasm]

3. NADH:flavorubredoxin oxidoreductase, reversible, EC 1.7.99.7
   proton + Nicotinamide adenine dinucleotide - reduced + 2 Nitric oxide <-> Water + Nitrous oxide + Nicotinamide adenine dinucleotide  (cytosol)
   Genes: BN3796_RS05700

4. Phosphonate diffusion extracellular to periplasm
   Phosphonate [extracellular space] <-> Phosphonate [periplasm]

5. Shikimate diffusion extracellular to periplasm
   Shikimate [extracellular space] <-> Shikimate [periplasm]

6. Thymine diffusion extracellular to periplasm
   Thymine [extracellular space] <-> Thymine [periplasm]